NT5026 (franciscozorrilla/melanie_screen_GEMs): Histidine metabolism
Organism: an organism or community that the file does not name
10 reactions and 14 genes.
The model file names no subsystems; reactions are grouped by the subsystem or pathway that their identifiers have in BiGG, VMH, KEGG or MetaCyc, so a group may be only a fragment of its pathway.

- Allantoate + H2O <=> (-)-Ureidoglycolate + Urea in the cytosol. Allantoate amidinohydrolase  reversible (EC 3.5.3.4), encoded by NZ_CP022464_2_3320.
- 1-(5-Phosphoribosyl)-5-[(5-phosphoribosylamino)methylideneamino]imidazole-4-carboxamide <=> 5-[(5-phospho-1-deoxyribulos-1-ylamino)methylideneamino]-1-(5-phosphoribosyl)imidazole-4-carboxamide in the cytosol. 1-(5-phosphoribosyl)-5-[(5-phosphoribosylamino)methylideneamino)imidazole-4-carboxamide isomerase (EC 5.3.1.16), encoded by NZ_CP022464_2_2792.
- L-Glutamine + 5-[(5-phospho-1-deoxyribulos-1-ylamino)methylideneamino]-1-(5-phosphoribosyl)imidazole-4-carboxamide => 5-Amino-1-(5-Phospho-D-ribosyl)imidazole-4-carboxamide + D-erythro-1-(Imidazol-4-yl)glycerol 3-phosphate + L-Glutamate + H+ in the cytosol. Imidazole-glycerol-3-phosphate synthase (EC 4.1.3.-), encoded by NZ_CP022464_2_4157 or (NZ_CP022464_2_4157 and NZ_CP022464_2_4158).
- D-erythro-1-(Imidazol-4-yl)glycerol 3-phosphate => H2O + 3-(Imidazol-4-yl)-2-oxopropyl phosphate in the cytosol. Imidazoleglycerol-phosphate dehydratase (EC 4.2.1.19), encoded by NZ_CP022464_2_2791.
- L-Glutamate + 3-(Imidazol-4-yl)-2-oxopropyl phosphate => 2-Oxoglutarate + L-Histidinol phosphate in the cytosol. Histidinol-phosphate transaminase (EC 2.6.1.9), encoded by NZ_CP022464_2_2367.
- H2O + L-Histidinol phosphate => L-Histidinol + Phosphate in the cytosol. Histidinol-phosphatase (EC 3.1.3.15), encoded by NZ_CP022464_2_2018 or NZ_CP022464_2_3557 or NZ_CP022464_2_571.
- H2O + L-Histidinol + 2 NAD+ => 3 H+ + L-Histidine + 2 NADH in the cytosol. Histidinol dehydrogenase (EC 1.1.1.23), encoded by NZ_CP022464_2_2790.
- ATP + Alpha-D-Ribose 5-phosphate <=> AMP + H+ + 5-Phospho-alpha-D-ribose 1-diphosphate in the cytosol. Phosphoribosylpyrophosphate synthetase (EC 2.7.6.1), encoded by NZ_CP022464_2_2714 or NZ_CP022464_2_877.
- ATP + 5-Phospho-alpha-D-ribose 1-diphosphate => Diphosphate + 1-(5-Phosphoribosyl)-ATP in the cytosol. ATP phosphoribosyltransferase (EC 2.4.2.17), encoded by NZ_CP022464_2_2789.
- H2O + 1-(5-Phosphoribosyl)-ATP => H+ + Diphosphate + 1-(5-Phosphoribosyl)-AMP in the cytosol. Phosphoribosyl-ATP pyrophosphatase (EC 3.6.1.31), encoded by NZ_CP022464_2_2793.

Genes: NZ_CP022464_2_3320, NZ_CP022464_2_2789, NZ_CP022464_2_2790, NZ_CP022464_2_2018, NZ_CP022464_2_3557, NZ_CP022464_2_571, NZ_CP022464_2_2367, NZ_CP022464_2_4157, NZ_CP022464_2_4158, NZ_CP022464_2_2791, NZ_CP022464_2_2793, NZ_CP022464_2_2792, NZ_CP022464_2_2714, NZ_CP022464_2_877